Organism: Saccharomyces cerevisiae S288C
Source: YMDB

Proteins:
Probable 1-acyl-sn-glycerol-3-phosphate acyltransferase (SLC1, YDL052C, P33333); Glycerol-3-phosphate O-acyltransferase 1 (GPT1, YBL011W, P32784); Glycerol-3-phosphate O-acyltransferase 2 (GPT2, YKR067W, P36148); Lysophospholipid acyltransferase (ALE1, YOR175C, Q08548); CDP-diacylglycerol--glycerol-3-phosphate 3-phosphatidyltransferase (PGS1, YCL004W, P25578); Phosphatidate cytidylyltransferase (CDS1, YBR029C, P38221); Cardiolipin synthase (CRD1, YDL142C, Q07560); Lipase 5 (TGL5, YOR081C, Q12043); Lipase 4 (TGL4, YKR089C, P36165); Phosphatidylglycerophosphatase GEP4, mitochondrial (GEP4, YHR100C, P38812); Taz1p (N1NWI7); Cld1p (N1P9W4); Mitochondrial distribution and morphology protein 35 (MDM35, YKL053C-A, O60200); Mitochondrial distribution and morphology protein 10 (MDM10, YAL010C, P18409); Maintenance of mitochondrial morphology protein 1 (MMM1, YLL006W, P41800); Mitochondrial distribution and morphology protein 34 (MDM34, YGL219C, P53083); Phosphatidate cytidylyltransferase, mitochondrial (TAM41, YGR046W, P53230); Protein UPS1, mitochondrial (UPS1, YLR193C, Q05776); Lysophosphatidic acid:oleoyl-CoA acyltransferase 1 (LOA1, YPR139C, Q06508); Mitochondrial distribution and morphology protein 12 (MDM12, YOL009C, Q92328)

Metabolites:
Coenzyme A; Glycerol 3-phosphate; Pyrophosphate; LPA(16:0/0:0); Cytidine triphosphate; Palmityl-CoA; Dihydroxyacetone phosphate; Cytidine monophosphate; NADPH; NADP; hexadec-2-enoyl-CoA; palmitoyl-CoA; hydron; water; phosphate; PA(16:0/16:1(9Z)); CL(10:0/14:1(11Z)/15:0/27:1(11Z)); 1-MLCL(0:0/16:0/16:0/16:0); 2-MLCL(16:0/16:0/16:0/0:0); CDP-DG(10:0/14:1(11Z)); CDP-DG(15:0/27:1(11Z)); PA(10:0/14:1(11Z)); PGP(16:0/16:0); PG(16:0/16:0); Glycerone phosphate

Reactions of these enzymes among the pathway's metabolites:
1. PA(10:0/14:1(11Z)) + Hydrogen Ion + Cytidine triphosphate => Pyrophosphate + CDP-DG(10:0/14:1(11Z)); enzyme: Phosphatidate cytidylyltransferase (CDS1), Phosphatidate cytidylyltransferase, mitochondrial (TAM41)
2. CDP-DG(10:0/14:1(11Z)) + Glycerol 3-phosphate => PGP(16:0/16:0) + Hydrogen Ion + Cytidine monophosphate; enzyme: CDP-diacylglycerol--glycerol-3-phosphate 3-phosphatidyltransferase (PGS1)
3. PGP(16:0/16:0) + water => phosphate + PG(16:0/16:0); enzyme: Phosphatidylglycerophosphatase GEP4, mitochondrial (GEP4)
4. PG(16:0/16:0) + CDP-DG(15:0/27:1(11Z)) => Cytidine monophosphate + Hydrogen Ion + CL(10:0/14:1(11Z)/15:0/27:1(11Z)); enzyme: Cardiolipin synthase (CRD1)
5. CL(10:0/14:1(11Z)/15:0/27:1(11Z)) => 1-MLCL(0:0/16:0/16:0/16:0); enzyme: Cld1p (N1P9W4)
6. 2-MLCL(16:0/16:0/16:0/0:0) => CL(10:0/14:1(11Z)/15:0/27:1(11Z)); enzyme: Taz1p (N1NWI7)

Pathway: Cardiolipin Biosynthesis CL(10:0/14:1(11Z)/15:0/27:1(11Z)) (PW004303)